Path2Models BMID000000141882: Ubiquinone and other terpenoid-quinone biosynthesis
Organism: Bacteroides salanitronis (strain DSM 18170 / JCM 13567 / BL78)
14 reactions and 15 genes.
The model assigns no subsystems; reactions are grouped by the KEGG pathway of their KEGG reaction, so a group may be only a fragment of its pathway. Arrows are two-way because the pipeline did not curate directions.

1. 4-(2-carboxyphenyl)-4-oxobutanoyl-CoA dehydratase (cyclizing) (MNXR32993_i), EC 4.1.3.36
   H2O + 1,4-dihydroxy-2-naphthoyl-CoA(4-) <=> H(+) + 4-(2'-carboxyphenyl)-4-oxobutyryl-CoA  (intracellular)
   Genes: Bacsa_2915 or MetaCyc_GHA0_3075_MONOMER

2. O-Succinylbenzoate:CoA ligase (AMP-forming) (MNXR33936_i), EC 6.2.1.26
   diphosphate(3-) + AMP + 4-(2'-carboxyphenyl)-4-oxobutyryl-CoA <=> CoA + 2-succinatobenzoate + ATP  (intracellular)
   Genes: Bacsa_2913 or MetaCyc_GHA0_1664_MONOMER

3. (1R,6R)-6-hydroxy-2-succinylcyclohexa-2,4-diene-1-carboxylate hydrolyase (2-succinylbenzoate-forming) (MNXR4945_i), EC 4.2.1.113
   2-succinatobenzoate + H2O <=> (1R,6R)-2-(3-carboxylatopropanoyl)-6-hydroxycyclohexa-2,4-diene-1-carboxylate  (intracellular)
   Genes: MetaCyc_GHA0_3076_MONOMER

4. 2-succinyl-6-hydroxy-2,4-cyclohexadiene-1-carboxylate synthase (MNXR57288_i), EC 4.2.99.20
   (1R,6R)-2-(3-carboxylatopropanoyl)-6-hydroxycyclohexa-2,4-diene-1-carboxylate + pyruvate <=> 2-succinyl-5-enolpyruvyl-6-hydroxy-3-cyclohexene-1-carboxylate  (intracellular)
   Genes: MetaCyc_GHA0_3076_MONOMER

5. 2-succinyl-5-enolpyruvyl-6-hydroxy-3-cyclohexene-1-carboxylate synthase (MNXR57284_i), EC 2.2.1.9
   H(+) + 2-oxoglutarate + isochorismate(2-) <=> CO(2) + 2-succinyl-5-enolpyruvyl-6-hydroxy-3-cyclohexene-1-carboxylate  (intracellular)
   Genes: Bacsa_0280 or Bacsa_2916 or MetaCyc_GHA0_3076_MONOMER or MetaCyc_GHA0_3631_MONOMER

6. all-trans-polyprenyl diphosphate:1,4-dihydroxy-2-naphthoate polyprenyltransferase (MNXR59899_i), EC 2.5.1.74
   1,4-dihydroxy-2-naphthoate + all-trans-Octaprenyl diphosphate <=> diphosphate(3-) + CO(2) + 2-Demethylmenaquinone  (intracellular)
   Genes: Bacsa_1866

7. S-adenosyl-L-methione:demethylmenaquinone methyltransferase (MNXR59755_i), EC 2.1.1.163
   H(+) + S-adenosyl-L-homocysteine + Menaquinone <=> S-adenosyl-L-methionine + 2-Demethylmenaquinone  (intracellular)
   Genes: Bacsa_0143

8. R06859 (MNXR60302_i), EC 2.1.1.163
   H(+) + Phylloquinone + S-adenosyl-L-homocysteine <=> S-adenosyl-L-methionine + demethylphylloquinone  (intracellular)
   Genes: Bacsa_0143

9. R06858 (MNXR60301_i), EC 2.5.1.-
   1,4-dihydroxy-2-naphthoate + Phytyl diphosphate <=> diphosphate(3-) + CO(2) + demethylphylloquinone  (intracellular)
   Genes: Bacsa_1866

10. R08774 (MNXR60917_i), EC 2.1.1.201
   S-adenosyl-L-homocysteine + 2-Polyprenyl-3-methyl-6-methoxy-1,4-benzoquinone <=> S-adenosyl-L-methionine + 2-Polyprenyl-6-methoxy-1,4-benzoquinone  (intracellular)
   Genes: Bacsa_0143

11. methyltransferase (MNXR56039_i), EC 2.1.1.163, 2.1.1.201
   H(+) + S-adenosyl-L-homocysteine + 2-Octaprenyl-3-methyl-6-methoxy-1,4-benzoquinone <=> S-adenosyl-L-methionine + 6-methoxy-2-octaprenyl-1,4-benzoquinone  (intracellular)
   Genes: Bacsa_0143

12. chorismate hydroxymutase (MNXR3070_i), EC 5.4.4.2, 5.4.99.6
   chorismate(2-) <=> isochorismate(2-)  (intracellular)
   Genes: Bacsa_2917 or MetaCyc_GHA0_3077_MONOMER

13. L-tyrosine:2-oxoglutarate aminotransferase (MNXR32524_i), EC 2.6.1.1, 2.6.1.5, 2.6.1.57, 2.6.1.9
   2-oxoglutarate + L-tyrosine zwitterion <=> 3-(4-hydroxyphenyl)pyruvate + L-glutamate  (intracellular)
   Genes: Bacsa_0923 or Bacsa_3288 or Bacsa_1547

14. 1,4-dihydroxy-2-naphthoyl-CoA hydrolase (MNXR9109_i), EC 3.1.2.28
   H2O + 1,4-dihydroxy-2-naphthoyl-CoA(4-) <=> H(+) + CoA + 1,4-dihydroxy-2-naphthoate  (intracellular)

Genes: Bacsa_2915, MetaCyc_GHA0_3075_MONOMER, Bacsa_2913, MetaCyc_GHA0_1664_MONOMER, Bacsa_0280, Bacsa_2916, MetaCyc_GHA0_3076_MONOMER, MetaCyc_GHA0_3631_MONOMER, Bacsa_2917, MetaCyc_GHA0_3077_MONOMER, Bacsa_0143, Bacsa_1866, Bacsa_0923, Bacsa_3288, Bacsa_1547